KB18 (AGStecher/OMM12-Resource): peptidoglycan recycling I
Organism: Acutalibacter muris
6 reactions and 5 genes.

- Phosphoenolpyruvate + UDP-N-acetylglucosamine -> Phosphate + UDP-N-acetylglucosamine enolpyruvate in the cytosol. Phosphoenolpyruvate:UDP-N-acetyl-D-glucosamine 1-carboxyvinyl-transferase (EC 2.5.1.7), encoded by QQR29222_1 or QQR30893_1. KEGG R00660; MetaNetX MNXR105032.
- H+ + NADH + UDP-N-acetylglucosamine enolpyruvate -> NAD + UDP-MurNAc in the cytosol. UDP-N-acetylmuramate:NADP+ oxidoreductase (EC 1.3.1.98, 1.1.1.158), encoded by QQR30131_1. MetaNetX MNXR108012.
- H+ + NADPH + UDP-N-acetylglucosamine enolpyruvate -> NADP + UDP-MurNAc in the cytosol. UDP-N-acetylmuramate:NADP+ oxidoreductase (EC 1.3.1.98, 1.1.1.158), encoded by QQR30131_1. MetaNetX MNXR105041.
- H2O + N-Acetyl-D-glucosamine 6-phosphate -> Acetate + D-Glucosamine phosphate in the cytosol. N-Acetyl-D-glucosamine-6-phosphate amidohydrolase (EC 3.5.1.25, 3.5.1.80), encoded by QQR28809_1. KEGG R02059; MetaNetX MNXR95528.
- H2O + N-Acetyl-D-galactosamine 6-phosphate <-> Acetate + D-Galactosamine 6-phosphate in the cytosol. N-Acetyl-D-galactosamine 6-phosphate amidohydrolase (EC 3.5.1.25, 3.5.1.80), encoded by QQR28809_1. KEGG R05168; MetaNetX MNXR109369.
- D-Glucosamine1-phosphate <-> D-Glucosamine phosphate in the cytosol. D-Glucosamine 1-phosphate 1,6-phosphomutase (EC 5.4.2.10), encoded by QQR31599_1. KEGG R02060; MetaNetX MNXR102526.